A KEGG organism pathway
Organism: Bifidobacterium animalis subsp. lactis AD011 (Prokaryotes > Bacteria > Actinomycetota > Bifidobacterium)
Derived from the reference map by orthology, which does not show that the pathway is active here.

## Reaction sequence 1 (genes listed for only part of it)
1. Pyruvate => (R)-2-Methylmalate. Reaction R07399. No gene is listed for this step.
2. (R)-2-Methylmalate <=> 2-Methylmaleate. (R)-2-Methylmalate <=> 2-Methylmaleate + H2O (R03896, EC 4.2.1.35). Catalysed by 3-isopropylmalate/(R)-2-methylmalate dehydratase large subunit: leuC (BLA_0229); 3-isopropylmalate/(R)-2-methylmalate dehydratase small subunit: leuD (BLA_0230).
3. 2-Methylmaleate <=> D-erythro-3-Methylmalate. 2-Methylmaleate + H2O <=> D-erythro-3-Methylmalate (R03898, EC 4.2.1.35). Catalysed by 3-isopropylmalate/(R)-2-methylmalate dehydratase large subunit: leuC; 3-isopropylmalate/(R)-2-methylmalate dehydratase small subunit: leuD.
4. D-erythro-3-Methylmalate <=> 2-Oxobutanoate. 2-Oxobutanoate + CO2 + NADH + H+ <=> D-erythro-3-Methylmalate + NAD+ (R00994, EC 1.1.1.85). Catalysed by 3-isopropylmalate dehydrogenase: leuB (BLA_0567).

## Further reactions
- Pyruvate => (S)-2-Acetolactate. (S)-2-Acetolactate + CO2 <=> 2 Pyruvate (R00226, EC 2.2.1.6). Catalysed by acetolactate synthase I/II/III large subunit: ilvB (BLA_0264); acetolactate synthase I/III small subunit: ilvN (BLA_0263).
- Itaconate <=> Itaconyl-CoA. ATP + Itaconate + CoA <=> ADP + Orthophosphate + Itaconyl-CoA (R02404, EC 6.2.1.5). Catalysed by succinyl-CoA synthetase alpha subunit: sucD (BLA_1337); succinyl-CoA synthetase beta subunit: sucC (BLA_1338).

Name of this pathway: C5-Branched dibasic acid metabolism - Bifidobacterium animalis subsp. lactis AD011
KEGG pathway bla00660
Class: Metabolism > Carbohydrate metabolism
